One subsystem of AGORA2 Bacteroides fragilis HMW 616, a genome-scale metabolic model of Bacteroides fragilis HMW 616, version 2.01: 13 reactions and 19 genes.

- 5-amino-1-(5-phospho-D-ribosyl)imidazole + H2O -> 4-Amino-5-hydroxymethyl-2-methylpyrimidine + glycolaldehyde + 0.5 O2 + phosphate in the cytosol. 4-amino-5-hydroxymethyl-2-methylpyrimidine synthetase, encoded by HMPREF1205_RS12810. MetaNetX MNXR80464.
- 4-Amino-5-hydroxymethyl-2-methylpyrimidine + ATP -> 4-Amino-2-methyl-5-phosphomethylpyrimidine + ADP + H+ in the cytosol. hydroxymethylpyrimidine kinase (ATP) (EC 2.7.1.49), encoded by HMPREF1205_RS14090. MetaNetX MNXR2985.
- 4-Amino-2-methyl-5-phosphomethylpyrimidine + ATP -> 2-Methyl-4-amino-5-hydroxymethylpyrimidine diphosphate + ADP in the cytosol. phosphomethylpyrimidine kinase (EC 2.7.4.7), encoded by 1073388.3.1703_18.peg. MetaNetX MNXR69768.
- 2-Methyl-4-amino-5-hydroxymethylpyrimidine diphosphate + 4-Methyl-5-(2-phosphoethyl)-thiazole + H+ -> Diphosphate + Thiamin monophosphate in the cytosol. thiamine-phosphate diphosphorylase (EC 2.5.1.3), encoded by HMPREF1205_RS12820. MetaNetX MNXR55960.
- ATP + Thiamin monophosphate -> ADP + Thiamine diphosphate in the cytosol. thiamine-phosphate kinase (EC 2.7.4.16), encoded by HMPREF1205_RS09255.
- 2-Methyl-4-amino-5-hydroxymethylpyrimidine diphosphate + 4-Methyl-5-[2-(phosphonooxy)ethyl]-1,3-thiazole-2-carboxylate + 2 H+ <-> CO2 + Diphosphate + Thiamin monophosphate in the cytosol. Thiamine-phosphate diphosphorylase, encoded by 1073388.3.1971_5.peg or 1073388.3.1977_5.peg.
- 5-amino-1-(5-phospho-D-ribosyl)imidazole + H2O + NAD+ -> 4-Amino-2-methyl-5-phosphomethylpyrimidine + 2 Formate + 3 H+ + NADH in the cytosol. 4-amino-2-methyl-5-phosphomethylpyrimidine synthetase, no gene assigned. MetaNetX MNXR68362.
- 5-amino-1-(5-phospho-D-ribosyl)imidazole + S-Adenosyl-L-methionine -> 4-Amino-2-methyl-5-phosphomethylpyrimidine + carbon monoxide + 5-Deoxyadenosine + Formate + 2 H+ + L-methionine in the cytosol. 4-amino-2-methyl-5-phosphomethylpyrimidine synthetase, encoded by 1073388.3.1973_16.peg.
- 1-deoxy-D-xylulose 5-phosphate + Iminoglycine + Thiocarboxy-[ThiS protein] <-> 2-[(2R,5Z)-2-Carboxy-4-methylthiazol-5(2H)-ylidene]ethyl phosphate + 2 H2O + H+ + [ThiS protein] in the cytosol. Thiazole synthase, encoded by 1073388.3.1972.peg.
- ATP + L-cysteine + 1-deoxy-D-xylulose 5-phosphate + L-tyrosine -> 4-Hydroxy-benzyl alcohol + 4-Methyl-5-(2-phosphoethyl)-thiazole + L-alanine + AMP + CO2 + H2O + H+ + Diphosphate in the cytosol. thiazole phosphate synthesis, encoded by HMPREF1205_RS12795 and unknown genes and WP_005822747.1 and HMPREF1205_RS12825 and HMPREF1205_RS12815. MetaNetX MNXR69971.
- ATP + Thiamin -> AMP + H+ + Thiamine diphosphate in the cytosol. Thiamin Pyrophosphokinase (Ec 2.7.6.2), encoded by HMPREF1205_RS01205. KEGG R00619; MetaNetX MNXR104886.
- H2O + Thiamin -> 4-Amino-5-hydroxymethyl-2-methylpyrimidine + 4-Methyl-5-(2-hydroxyethyl)-thiazole + H+ in the cytosol. thiaminase (EC 3.5.99.2), encoded by HMPREF1205_RS00465 or HMPREF1205_RS20455 or WP_005780179.1 or WP_005775719.1. MetaNetX MNXR5106.
- 4-Methyl-5-(2-hydroxyethyl)-thiazole + ATP -> 4-Methyl-5-(2-phosphoethyl)-thiazole + ADP + H+ in the cytosol. hydroxyethylthiazole kinase (EC 2.7.1.50), encoded by HMPREF1205_RS12085. MetaNetX MNXR2946.

Subsystem: Thiamine metabolism